One subsystem of 2702.180 (emmamglass/Gardnerella_Pangenome), a genome-scale metabolic model of Gardnerella vaginalis: 3 reactions and 5 genes.
The model file names no subsystems; reactions are grouped by the subsystem or pathway that their identifiers have in BiGG, VMH, KEGG or MetaCyc, so a group may be only a fragment of its pathway.
Gene identifiers with a prefix, such as ndk:I601_2734, appear to be sequence matches in KEGG and can belong to other species.

- UDP-MurNAc + ATP + L-Alanine => UDP-N-acetylmuramoyl-L-alanine + ADP + Phosphate + H+ in the cytosol. UDP-N-acetylmuramate:L-alanine ligase (ADP-forming) (EC 6.3.2.8), encoded by ndk:I601_2734 or gvg:HMPREF0421_20475.
- D-Glutamate + UDP-N-acetylmuramoyl-L-alanine + ATP => UDP-N-acetylmuramoyl-L-alanyl-D-glutamate + ADP + Phosphate + H+ in the cytosol. UDP-N-acetylmuramoyl-L-alanine:D-glutamate ligase(ADP-forming) (EC 6.3.2.9), encoded by gvg:HMPREF0421_20472 or jli:EXU32_08840.
- L-Glutamate <=> D-Glutamate in the cytosol. Glutamate Racemase (EC 5.1.1.3), encoded by gvg:HMPREF0421_20490.

Subsystem: D-Glutamine and D-glutamate metabolism